AGORA2 Escherichia coli 201600 1: Transport, periplasmatic (part 6 of 6)
Organism: Escherichia coli 201600 1
1155 reactions.

reaction | equation | compartment | EC | gene rule | PMID
SCH 57871 Glucuronide diffusion extracellular to periplasm | SCH 57871 Glucuronide [extracellular space] <-> SCH 57871 Glucuronide [periplasm] | several | - | - | -
Glucuronate transport in via proton symport SCH 57871 Glucuronide, periplasmatic | H+ [periplasm] + SCH 57871 Glucuronide [periplasm] -> H+ [cytosol] + SCH 57871 Glucuronide [cytosol] | several | - | - | -
beta-glucuronidase reaction product export SCH 57871, periplasmatic | SCH 57871 [cytosol] -> SCH 57871 [periplasm] | several | - | - | -
SCH 57871 diffusion extracellular to periplasm | SCH 57871 [extracellular space] <-> SCH 57871 [periplasm] | several | - | - | -
selenite diffusion extracellular to periplasm | selenite [extracellular space] <-> selenite [periplasm] | several | - | - | -
selenate diffusion extracellular to periplasm | selenate [extracellular space] <-> selenate [periplasm] | several | - | - | -
D-serine diffusion extracellular to periplasm | D-serine [extracellular space] <-> D-serine [periplasm] | several | - | - | -
d_Serine transport via proton symport, periplasmatic | H+ [periplasm] + D-serine [periplasm] <-> H+ [cytosol] + D-serine [cytosol] | several | - | - | -
L-serine diffusion extracellular to periplasm | L-serine [extracellular space] <-> L-serine [periplasm] | several | - | - | -
Major Facilitator (Mfs) Tcdb:2.A.18.8.1, periplasmatic | H+ [periplasm] + L-serine [periplasm] -> H+ [cytosol] + L-serine [cytosol] | several | - | - | -
Major Facilitator (Mfs) Tcdb:2.A.1.44.1, periplasmatic | L-serine [periplasm] <-> L-serine [cytosol] | several | - | - | -
Nw 1689 Acyl Glucuronide diffusion extracellular to periplasm | Nw 1689 Acyl Glucuronide [extracellular space] <-> Nw 1689 Acyl Glucuronide [periplasm] | several | - | - | -
Glucuronate transport in via proton symport Nw 1689 Acyl Glucuronide, periplasmatic | H+ [periplasm] + Nw 1689 Acyl Glucuronide [periplasm] -> H+ [cytosol] + Nw 1689 Acyl Glucuronide [cytosol] | several | - | - | -
beta-glucuronidase reaction product export Nw 1689 (N-Dealkylated Safinamide), periplasmatic | Nw 1689 (N-Dealkylated Safinamide) [cytosol] -> Nw 1689 (N-Dealkylated Safinamide) [periplasm] | several | - | - | -
Nw 1689 (N-Dealkylated Safinamide) diffusion extracellular to periplasm | Nw 1689 (N-Dealkylated Safinamide) [extracellular space] <-> Nw 1689 (N-Dealkylated Safinamide) [periplasm] | several | - | - | -
Sulfathiazole Glucuronide diffusion extracellular to periplasm | Sulfathiazole Glucuronide [extracellular space] <-> Sulfathiazole Glucuronide [periplasm] | several | - | - | -
Glucuronate transport in via proton symport Sulfathiazole Glucuronide, periplasmatic | H+ [periplasm] + Sulfathiazole Glucuronide [periplasm] -> H+ [cytosol] + Sulfathiazole Glucuronide [cytosol] | several | - | - | -
beta-glucuronidase reaction product export Sulfathiazole, periplasmatic | Sulfathiazole [cytosol] -> Sulfathiazole [periplasm] | several | - | - | -
Sulfathiazole diffusion extracellular to periplasm | Sulfathiazole [extracellular space] <-> Sulfathiazole [periplasm] | several | - | - | -
Siroheme diffusion extracellular to periplasm | Siroheme [extracellular space] <-> Siroheme [periplasm] | several | - | - | -
Siroheme transport via ABC system, periplasmatic | ATP [cytosol] + H2O [cytosol] + Siroheme [periplasm] -> ADP [cytosol] + H+ [cytosol] + phosphate [cytosol] + Siroheme [cytosol] | several | - | - | -
simvastatin-acyl-glucuronide diffusion extracellular to periplasm | simvastatin-acyl-glucuronide [extracellular space] <-> simvastatin-acyl-glucuronide [periplasm] | several | - | - | -
Glucuronate transport in via proton symport simvastatin-acyl-glucuronide, periplasmatic | H+ [periplasm] + simvastatin-acyl-glucuronide [periplasm] -> H+ [cytosol] + simvastatin-acyl-glucuronide [cytosol] | several | - | - | -
2-Sulfamoylacetylphenol Glucuronide diffusion extracellular to periplasm | 2-Sulfamoylacetylphenol Glucuronide [extracellular space] <-> 2-Sulfamoylacetylphenol Glucuronide [periplasm] | several | - | - | -
Glucuronate transport in via proton symport 2-Sulfamoylacetylphenol Glucuronide, periplasmatic | H+ [periplasm] + 2-Sulfamoylacetylphenol Glucuronide [periplasm] -> H+ [cytosol] + 2-Sulfamoylacetylphenol Glucuronide [cytosol] | several | - | - | -
beta-glucuronidase reaction product export 2-Sulfamoylacetylphenol, periplasmatic | 2-Sulfamoylacetylphenol [cytosol] -> 2-Sulfamoylacetylphenol [periplasm] | several | - | - | -
2-Sulfamoylacetylphenol diffusion extracellular to periplasm | 2-Sulfamoylacetylphenol [extracellular space] <-> 2-Sulfamoylacetylphenol [periplasm] | several | - | - | -
beta-glucuronidase reaction product export simvastatin dihydroxy acid form, periplasmatic | simvastatin dihydroxy acid form [cytosol] -> simvastatin dihydroxy acid form [periplasm] | several | - | - | -
simvastatin dihydroxy acid form diffusion extracellular to periplasm | simvastatin dihydroxy acid form [extracellular space] <-> simvastatin dihydroxy acid form [periplasm] | several | - | - | -
SN38 glucuronide diffusion extracellular to periplasm | SN38 glucuronide [extracellular space] <-> SN38 glucuronide [periplasm] | several | - | - | -
Glucuronate transport in via proton symport SN38 glucuronide, periplasmatic | H+ [periplasm] + SN38 glucuronide [periplasm] -> H+ [cytosol] + SN38 glucuronide [cytosol] | several | - | - | -
beta-glucuronidase reaction product export SN-38 (active metabolite of irinotecan), periplasmatic | SN-38 [cytosol] -> SN-38 [periplasm] | several | - | - | -
SN-38 diffusion extracellular to periplasm | SN-38 [extracellular space] <-> SN-38 [periplasm] | several | - | - | -
sulfate diffusion extracellular to periplasm | sulfate [extracellular space] <-> sulfate [periplasm] | several | - | - | -
sulfate transport in via proton symport, periplasmatic | H+ [periplasm] + sulfate [periplasm] <-> H+ [cytosol] + sulfate [cytosol] | several | - | - | -
sulfate transport via ABC system, periplasmatic | ATP [cytosol] + H2O [cytosol] + sulfate [periplasm] -> ADP [cytosol] + H+ [cytosol] + phosphate [cytosol] + sulfate [cytosol] | several | 3.6.3.25 | - | -
Spermidine diffusion extracellular to periplasm | Spermidine [extracellular space] <-> Spermidine [periplasm] | several | - | - | -
spermidine transport via ABC system, periplasmatic | ATP [cytosol] + H2O [cytosol] + Spermidine [periplasm] -> ADP [cytosol] + H+ [cytosol] + phosphate [cytosol] + Spermidine [cytosol] | several | 3.6.3.31 | - | -
Sulfinpyrazone Glucuronide diffusion extracellular to periplasm | Sulfinpyrazone Glucuronide [extracellular space] <-> Sulfinpyrazone Glucuronide [periplasm] | several | - | - | -
Glucuronate transport in via proton symport Sulfinpyrazone Glucuronide, periplasmatic | H+ [periplasm] + Sulfinpyrazone Glucuronide [periplasm] -> H+ [cytosol] + Sulfinpyrazone Glucuronide [cytosol] | several | - | - | -
Sulfinpyrazone Sulfone Glucuronide diffusion extracellular to periplasm | Sulfinpyrazone Sulfone Glucuronide [extracellular space] <-> Sulfinpyrazone Sulfone Glucuronide [periplasm] | several | - | - | -
Glucuronate transport in via proton symport Sulfinpyrazone Sulfone Glucuronide, periplasmatic | H+ [periplasm] + Sulfinpyrazone Sulfone Glucuronide [periplasm] -> H+ [cytosol] + Sulfinpyrazone Sulfone Glucuronide [cytosol] | several | - | - | -
beta-glucuronidase reaction product export Sulfinpyrazone Sulfone, periplasmatic | Sulfinpyrazone Sulfone [cytosol] -> Sulfinpyrazone Sulfone [periplasm] | several | - | - | -
Sulfinpyrazone Sulfone diffusion extracellular to periplasm | Sulfinpyrazone Sulfone [extracellular space] <-> Sulfinpyrazone Sulfone [periplasm] | several | - | - | -
beta-glucuronidase reaction product export Sulfinpyrazone, periplasmatic | Sulfinpyrazone [cytosol] -> Sulfinpyrazone [periplasm] | several | - | - | -
Sulfinpyrazone diffusion extracellular to periplasm | Sulfinpyrazone [extracellular space] <-> Sulfinpyrazone [periplasm] | several | - | - | -
Sitagliptin M3 (Ether Glucuronide Conjugate Of A Hydroxylated Derivative) diffusion extracellular to periplasm | Sitagliptin M3 (Ether Glucuronide Conjugate Of A Hydroxylated Derivative) [extracellular space] <-> Sitagliptin M3 (Ether Glucuronide Conjugate Of A Hydroxylated Derivative) [periplasm] | several | - | - | -
Glucuronate transport in via proton symport Sitagliptin M3 (Ether Glucuronide Conjugate Of A Hydroxylated Derivative), periplasm... <Preview truncated at 128 characters> | H+ [periplasm] + Sitagliptin M3 (Ether Glucuronide Conjugate Of A Hydroxylated Derivative) [periplasm] -> H+ [cytosol] + Sitagliptin M3 (Ether Glucuronide Conjugate Of A Hydroxylated Derivative) [cytosol] | several | - | - | -
Sitagliptin M4 (N-Carbomyl Glucuronide Conjugate) diffusion extracellular to periplasm | Sitagliptin M4 (N-Carbomyl Glucuronide Conjugate) [extracellular space] <-> Sitagliptin M4 (N-Carbomyl Glucuronide Conjugate) [periplasm] | several | - | - | -
Glucuronate transport in via proton symport Sitagliptin M4 (N-Carbomyl Glucuronide Conjugate), periplasmatic | H+ [periplasm] + Sitagliptin M4 (N-Carbomyl Glucuronide Conjugate) [periplasm] -> H+ [cytosol] + Sitagliptin M4 (N-Carbomyl Glucuronide Conjugate) [cytosol] | several | - | - | -
beta-glucuronidase reaction product export Sitagliptin, periplasmatic | Sitagliptin [cytosol] -> Sitagliptin [periplasm] | several | - | - | -
Sitagliptin diffusion extracellular to periplasm | Sitagliptin [extracellular space] <-> Sitagliptin [periplasm] | several | - | - | -
Stachyose diffusion extracellular to periplasm | Stachyose [extracellular space] <-> Stachyose [periplasm] | several | - | - | -
stachyose transport via ABC system (import), periplasmatic | ATP [cytosol] + H2O [cytosol] + Stachyose [periplasm] -> ADP [cytosol] + H+ [cytosol] + phosphate [cytosol] + Stachyose [cytosol] | several | - | - | -
Sucrose diffusion extracellular to periplasm | Sucrose [extracellular space] <-> Sucrose [periplasm] | several | - | - | -
sucrose transport via PEP:Pyr PTS, periplasmatic | Phosphoenolpyruvate [cytosol] + Sucrose [periplasm] -> Pyruvate [cytosol] + Sucrose 6-phosphate [cytosol] | several | - | - | -
sulfoacetate diffusion extracellular to periplasm | sulfoacetate [extracellular space] <-> sulfoacetate [periplasm] | several | - | - | -
sulfoacetate transport via ABC system, periplasmatic | ATP [cytosol] + H2O [cytosol] + sulfoacetate [periplasm] -> ADP [cytosol] + H+ [cytosol] + phosphate [cytosol] + sulfoacetate [cytosol] | several | - | - | -
S-4-Hydroxywarfarin Glucuronate diffusion extracellular to periplasm | S-4-Hydroxywarfarin Glucuronate [extracellular space] <-> S-4-Hydroxywarfarin Glucuronate [periplasm] | several | - | - | -
Glucuronate transport in via proton symport S-4-Hydroxywarfarin Glucuronate, periplasmatic | S-4-Hydroxywarfarin Glucuronate [periplasm] + H+ [periplasm] -> S-4-Hydroxywarfarin Glucuronate [cytosol] + H+ [cytosol] | several | - | - | -
beta-glucuronidase reaction product export S-4-Hydroxywarfarin, periplasmatic | S-4-Hydroxywarfarin [cytosol] -> S-4-Hydroxywarfarin [periplasm] | several | - | - | -
S-4-Hydroxywarfarin diffusion extracellular to periplasm | S-4-Hydroxywarfarin [extracellular space] <-> S-4-Hydroxywarfarin [periplasm] | several | - | - | -
S-6-Hydroxywarfarin Glucuronate diffusion extracellular to periplasm | S-6-Hydroxywarfarin Glucuronate [extracellular space] <-> S-6-Hydroxywarfarin Glucuronate [periplasm] | several | - | - | -
Glucuronate transport in via proton symport S-6-Hydroxywarfarin Glucuronate, periplasmatic | S-6-Hydroxywarfarin Glucuronate [periplasm] + H+ [periplasm] -> S-6-Hydroxywarfarin Glucuronate [cytosol] + H+ [cytosol] | several | - | - | -
beta-glucuronidase reaction product export S-6-Hydroxywarfarin, periplasmatic | S-6-Hydroxywarfarin [cytosol] -> S-6-Hydroxywarfarin [periplasm] | several | - | - | -
S-6-Hydroxywarfarin diffusion extracellular to periplasm | S-6-Hydroxywarfarin [extracellular space] <-> S-6-Hydroxywarfarin [periplasm] | several | - | - | -
D-Tagaturonate diffusion extracellular to periplasm | D-Tagaturonate [extracellular space] <-> D-Tagaturonate [periplasm] | several | - | - | -
D-Tagaturonate transport via ABC system, periplasmatic | ATP [cytosol] + H2O [cytosol] + D-Tagaturonate [periplasm] -> ADP [cytosol] + H+ [cytosol] + phosphate [cytosol] + D-Tagaturonate [cytosol] | several | - | - | -
N-(2-Methyl-3-Chlorophenyl)-Anthranilic Acid diffusion extracellular to periplasm | N-(2-Methyl-3-Chlorophenyl)-Anthranilic Acid [extracellular space] <-> N-(2-Methyl-3-Chlorophenyl)-Anthranilic Acid [periplasm] | several | - | - | -
Glucuronate transport in via proton symport N-(2-Methyl-3-Chlorophenyl)-Anthranilic Acid, periplasmatic | H+ [periplasm] + N-(2-Methyl-3-Chlorophenyl)-Anthranilic Acid [periplasm] -> H+ [cytosol] + N-(2-Methyl-3-Chlorophenyl)-Anthranilic Acid [cytosol] | several | - | - | -
Taurine diffusion extracellular to periplasm | Taurine [extracellular space] <-> Taurine [periplasm] | several | - | - | -
taurine transport via ABC system, periplasmatic | ATP [cytosol] + H2O [cytosol] + Taurine [periplasm] -> ADP [cytosol] + H+ [cytosol] + phosphate [cytosol] + Taurine [cytosol] | several | 3.6.3.36 | - | -
Taurocholate diffusion extracellular to periplasm | taurocholate [extracellular space] <-> taurocholate [periplasm] | several | - | - | -
taurochenodeoxycholate diffusion extracellular to periplasm | taurochenodeoxycholate [extracellular space] <-> taurochenodeoxycholate [periplasm] | several | - | - | -
Taurodeoxycholic acid diffusion extracellular to periplasm | Taurodeoxycholic acid [extracellular space] <-> Taurodeoxycholic acid [periplasm] | several | - | - | -
Troglitazone Glucuronide diffusion extracellular to periplasm | Troglitazone Glucuronide [extracellular space] <-> Troglitazone Glucuronide [periplasm] | several | - | - | -
Glucuronate transport in via proton symport Troglitazone Glucuronide, periplasmatic | H+ [periplasm] + Troglitazone Glucuronide [periplasm] -> H+ [cytosol] + Troglitazone Glucuronide [cytosol] | several | - | - | -
beta-glucuronidase reaction product export Troglitazone, periplasmatic | Troglitazone [cytosol] -> Troglitazone [periplasm] | several | - | - | -
Troglitazone diffusion extracellular to periplasm | Troglitazone [extracellular space] <-> Troglitazone [periplasm] | several | - | - | -
Tetrahydrofolate secretion, periplasmatic | 5,6,7,8-Tetrahydrofolate [cytosol] -> 5,6,7,8-Tetrahydrofolate [periplasm] | several | - | - | -
5,6,7,8-Tetrahydrofolate diffusion extracellular to periplasm | 5,6,7,8-Tetrahydrofolate [extracellular space] <-> 5,6,7,8-Tetrahydrofolate [periplasm] | several | - | - | -
Thiamin diffusion extracellular to periplasm | Thiamin [extracellular space] <-> Thiamin [periplasm] | several | - | - | -
thiamine transport via ABC system, periplasmatic | ATP [cytosol] + H2O [cytosol] + Thiamin [periplasm] -> ADP [cytosol] + H+ [cytosol] + phosphate [cytosol] + Thiamin [cytosol] | several | - | - | -
Thiamine Transport in via Proton Antiport, periplasmatic | H+ [cytosol] + Thiamin [periplasm] <-> H+ [periplasm] + Thiamin [cytosol] | several | - | - | -
L-threonine diffusion extracellular to periplasm | L-threonine [extracellular space] <-> L-threonine [periplasm] | several | - | - | -
L-threonine reversible transport via proton symport, periplasmatic | H+ [periplasm] + L-threonine [periplasm] <-> H+ [cytosol] + L-threonine [cytosol] | several | - | - | -
beta-glucuronidase reaction product export thiomethyl-sulphoxide-conjugate-acetaminophen, periplasmatic | thiomethyl-sulphoxide-conjugate-acetaminophen [cytosol] -> thiomethyl-sulphoxide-conjugate-acetaminophen [periplasm] | several | - | - | -
thiomethyl-sulphoxide-conjugate-acetaminophen diffusion extracellular to periplasm | thiomethyl-sulphoxide-conjugate-acetaminophen [extracellular space] <-> thiomethyl-sulphoxide-conjugate-acetaminophen [periplasm] | several | - | - | -
Thymidine diffusion extracellular to periplasm | Thymidine [extracellular space] <-> Thymidine [periplasm] | several | - | - | -
Thymidine Transport in via Proton Symport Reversible, periplasmatic | H+ [periplasm] + Thymidine [periplasm] <-> H+ [cytosol] + Thymidine [cytosol] | several | - | - | -
Thymidine Transport in via Sodium Symport, periplasmatic | Sodium [periplasm] + Thymidine [periplasm] -> Sodium [cytosol] + Thymidine [cytosol] | several | - | - | -
beta-glucuronidase reaction product export Tolfenamic Acid 1A, periplasmatic | Tolfenamic Acid 1A [cytosol] -> Tolfenamic Acid 1A [periplasm] | several | - | - | -
Tolfenamic Acid 1A diffusion extracellular to periplasm | Tolfenamic Acid 1A [extracellular space] <-> Tolfenamic Acid 1A [periplasm] | several | - | - | -
beta-glucuronidase reaction product export Tolfenamic Acid 1B, periplasmatic | Tolfenamic Acid 1B [cytosol] -> Tolfenamic Acid 1B [periplasm] | several | - | - | -
Tolfenamic Acid 1B diffusion extracellular to periplasm | Tolfenamic Acid 1B [extracellular space] <-> Tolfenamic Acid 1B [periplasm] | several | - | - | -
beta-glucuronidase reaction product export Tolfenamic Acid 1X, periplasmatic | Tolfenamic Acid 1X [cytosol] -> Tolfenamic Acid 1X [periplasm] | several | - | - | -
Tolfenamic Acid 1X diffusion extracellular to periplasm | Tolfenamic Acid 1X [extracellular space] <-> Tolfenamic Acid 1X [periplasm] | several | - | - | -
beta-glucuronidase reaction product export Tolfenamic Acid 2A, periplasmatic | Tolfenamic Acid 2A [cytosol] -> Tolfenamic Acid 2A [periplasm] | several | - | - | -
Tolfenamic Acid 2A diffusion extracellular to periplasm | Tolfenamic Acid 2A [extracellular space] <-> Tolfenamic Acid 2A [periplasm] | several | - | - | -
beta-glucuronidase reaction product export Tolfenamic Acid 2, periplasmatic | Tolfenamic Acid 2 [cytosol] -> Tolfenamic Acid 2 [periplasm] | several | - | - | -
Tolfenamic Acid 2 diffusion extracellular to periplasm | Tolfenamic Acid 2 [extracellular space] <-> Tolfenamic Acid 2 [periplasm] | several | - | - | -
beta-glucuronidase reaction product export Tolfenamic Acid 3, periplasmatic | Tolfenamic Acid 3 [cytosol] -> Tolfenamic Acid 3 [periplasm] | several | - | - | -
Tolfenamic Acid 3 diffusion extracellular to periplasm | Tolfenamic Acid 3 [extracellular space] <-> Tolfenamic Acid 3 [periplasm] | several | - | - | -
beta-glucuronidase reaction product export Tolfenamic Acid 4, periplasmatic | Tolfenamic Acid 4 [cytosol] -> Tolfenamic Acid 4 [periplasm] | several | - | - | -
Tolfenamic Acid 4 diffusion extracellular to periplasm | Tolfenamic Acid 4 [extracellular space] <-> Tolfenamic Acid 4 [periplasm] | several | - | - | -
N-(2-Hydroxymethyl-3-Chlorophenyl)-Anthranilic Acid  diffusion extracellular to periplasm | N-(2-Hydroxymethyl-3-Chlorophenyl)-Anthranilic Acid [extracellular space] <-> N-(2-Hydroxymethyl-3-Chlorophenyl)-Anthranilic Acid [periplasm] | several | - | - | -
Glucuronate transport in via proton symport N-(2-Hydroxymethyl-3-Chlorophenyl)-Anthranilic Acid, periplasmatic | H+ [periplasm] + N-(2-Hydroxymethyl-3-Chlorophenyl)-Anthranilic Acid [periplasm] -> H+ [cytosol] + N-(2-Hydroxymethyl-3-Chlorophenyl)-Anthranilic Acid [cytosol] | several | - | - | -
N-(2-Hydroxymethyl-3-Chloro-4-Hydroxyphenyl)-Anthranilic Acid  diffusion extracellular to periplasm | N-(2-Hydroxymethyl-3-Chloro-4-Hydroxyphenyl)-Anthranilic Acid [extracellular space] <-> N-(2-Hydroxymethyl-3-Chloro-4-Hydroxyphenyl)-Anthranilic Acid [periplasm] | several | - | - | -
Glucuronate transport in via proton symport N-(2-Hydroxymethyl-3-Chloro-4-Hydroxyphenyl)-Anthranilic Acid, periplasmatic | H+ [periplasm] + N-(2-Hydroxymethyl-3-Chloro-4-Hydroxyphenyl)-Anthranilic Acid [periplasm] -> H+ [cytosol] + N-(2-Hydroxymethyl-3-Chloro-4-Hydroxyphenyl)-Anthranilic Acid [cytosol] | several | - | - | -
N-(2-Formyl-3-Chlorophenyl) Anthranilic Acid  diffusion extracellular to periplasm | N-(2-Formyl-3-Chlorophenyl) Anthranilic Acid [extracellular space] <-> N-(2-Formyl-3-Chlorophenyl) Anthranilic Acid [periplasm] | several | - | - | -
Glucuronate transport in via proton symport N-(2-Formyl-3-Chlorophenyl) Anthranilic Acid, periplasmatic | H+ [periplasm] + N-(2-Formyl-3-Chlorophenyl) Anthranilic Acid [periplasm] -> H+ [cytosol] + N-(2-Formyl-3-Chlorophenyl) Anthranilic Acid [cytosol] | several | - | - | -
Tolfenamic Acid M4A diffusion extracellular to periplasm | Tolfenamic Acid M4A [extracellular space] <-> Tolfenamic Acid M4A [periplasm] | several | - | - | -
Glucuronate transport in via proton symport Tolfenamic Acid M4A, periplasmatic | H+ [periplasm] + Tolfenamic Acid M4A [periplasm] -> H+ [cytosol] + Tolfenamic Acid M4A [cytosol] | several | - | - | -
N-(2-Methyl-3- Chloro-4-Hydroxyphenyl)-Anthranilic Acid  diffusion extracellular to periplasm | N-(2-Methyl-3- Chloro-4-Hydroxyphenyl)-Anthranilic Acid [extracellular space] <-> N-(2-Methyl-3- Chloro-4-Hydroxyphenyl)-Anthranilic Acid [periplasm] | several | - | - | -
Glucuronate transport in via proton symport N-(2-Methyl-3- Chloro-4-Hydroxyphenyl)-Anthranilic Acid, periplasmatic | H+ [periplasm] + N-(2-Methyl-3- Chloro-4-Hydroxyphenyl)-Anthranilic Acid [periplasm] -> H+ [cytosol] + N-(2-Methyl-3- Chloro-4-Hydroxyphenyl)-Anthranilic Acid [cytosol] | several | - | - | -
Tolfenamic Acid M5A diffusion extracellular to periplasm | Tolfenamic Acid M5A [extracellular space] <-> Tolfenamic Acid M5A [periplasm] | several | - | - | -
Glucuronate transport in via proton symport Tolfenamic Acid M5A, periplasmatic | H+ [periplasm] + Tolfenamic Acid M5A [periplasm] -> H+ [cytosol] + Tolfenamic Acid M5A [cytosol] | several | - | - | -
Tolfenamic Acid M5B diffusion extracellular to periplasm | Tolfenamic Acid M5B [extracellular space] <-> Tolfenamic Acid M5B [periplasm] | several | - | - | -
Glucuronate transport in via proton symport Tolfenamic Acid M5B, periplasmatic | H+ [periplasm] + Tolfenamic Acid M5B [periplasm] -> H+ [cytosol] + Tolfenamic Acid M5B [cytosol] | several | - | - | -
N-(2-Methyl-3-Chloro-5-Hydroxyphenyl)-Anthranilic Acid  diffusion extracellular to periplasm | N-(2-Methyl-3-Chloro-5-Hydroxyphenyl)-Anthranilic Acid [extracellular space] <-> N-(2-Methyl-3-Chloro-5-Hydroxyphenyl)-Anthranilic Acid [periplasm] | several | - | - | -
Glucuronate transport in via proton symport N-(2-Methyl-3-Chloro-5-Hydroxyphenyl)-Anthranilic Acid, periplasmatic | H+ [periplasm] + N-(2-Methyl-3-Chloro-5-Hydroxyphenyl)-Anthranilic Acid [periplasm] -> H+ [cytosol] + N-(2-Methyl-3-Chloro-5-Hydroxyphenyl)-Anthranilic Acid [cytosol] | several | - | - | -
beta-glucuronidase reaction product export N-(2-Methyl-3-Chloro-5-Hydroxyphenyl)-Anthranilic Acid, periplasmatic | N-(2-Methyl-3-Chloro-5-Hydroxyphenyl)-Anthranilic Acid [cytosol] -> N-(2-Methyl-3-Chloro-5-Hydroxyphenyl)-Anthranilic Acid [periplasm] | several | - | - | -
N-(2-Carboxy-3-Chlorophenyl)-Anthranilic Acid  diffusion extracellular to periplasm | N-(2-Carboxy-3-Chlorophenyl)-Anthranilic Acid [extracellular space] <-> N-(2-Carboxy-3-Chlorophenyl)-Anthranilic Acid [periplasm] | several | - | - | -
Glucuronate transport in via proton symport N-(2-Carboxy-3-Chlorophenyl)-Anthranilic Acid, periplasmatic | H+ [periplasm] + N-(2-Carboxy-3-Chlorophenyl)-Anthranilic Acid [periplasm] -> H+ [cytosol] + N-(2-Carboxy-3-Chlorophenyl)-Anthranilic Acid [cytosol] | several | - | - | -
N-(2-Methyl-3-Chloro-4-Metoxyphenyl)-Anthranilic Acid  diffusion extracellular to periplasm | N-(2-Methyl-3-Chloro-4-Metoxyphenyl)-Anthranilic Acid [extracellular space] <-> N-(2-Methyl-3-Chloro-4-Metoxyphenyl)-Anthranilic Acid [periplasm] | several | - | - | -
Glucuronate transport in via proton symport N-(2-Methyl-3-Chloro-4-Metoxyphenyl)-Anthranilic Acid, periplasmatic | H+ [periplasm] + N-(2-Methyl-3-Chloro-4-Metoxyphenyl)-Anthranilic Acid [periplasm] -> H+ [cytosol] + N-(2-Methyl-3-Chloro-4-Metoxyphenyl)-Anthranilic Acid [cytosol] | several | - | - | -
beta-glucuronidase reaction product export Tolfenamic Acid, periplasmatic | Tolfenamic Acid [cytosol] -> Tolfenamic Acid [periplasm] | several | - | - | -
Tolfenamic Acid diffusion extracellular to periplasm | Tolfenamic Acid [extracellular space] <-> Tolfenamic Acid [periplasm] | several | - | - | -
Telmisartan Glucuronide diffusion extracellular to periplasm | Telmisartan Glucuronide [extracellular space] <-> Telmisartan Glucuronide [periplasm] | several | - | - | -
Glucuronate transport in via proton symport Telmisartan Glucuronide, periplasmatic | H+ [periplasm] + Telmisartan Glucuronide [periplasm] -> H+ [cytosol] + Telmisartan Glucuronide [cytosol] | several | - | - | -
beta-glucuronidase reaction product export Telmisartan, periplasmatic | Telmisartan [cytosol] -> Telmisartan [periplasm] | several | - | - | -
Telmisartan diffusion extracellular to periplasm | Telmisartan [extracellular space] <-> Telmisartan [periplasm] | several | - | - | -
beta-glucuronidase reaction product export thiomethyl-conjugate-acetaminophen, periplasmatic | thiomethyl-conjugate-acetaminophen [cytosol] -> thiomethyl-conjugate-acetaminophen [periplasm] | several | - | - | -
thiomethyl-conjugate-acetaminophen diffusion extracellular to periplasm | thiomethyl-conjugate-acetaminophen [extracellular space] <-> thiomethyl-conjugate-acetaminophen [periplasm] | several | - | - | -
Trimethylamine N-oxide diffusion extracellular to periplasm | Trimethylamine N-oxide [extracellular space] <-> Trimethylamine N-oxide [periplasm] | several | - | - | -
trimethylamine diffusion extracellular to periplasm | trimethylamine [extracellular space] <-> trimethylamine [periplasm] | several | - | - | -
Tolcapone N-Acetyl Amino Glucuronide diffusion extracellular to periplasm | Tolcapone N-Acetyl Amino Glucuronide [extracellular space] <-> Tolcapone N-Acetyl Amino Glucuronide [periplasm] | several | - | - | -
Glucuronate transport in via proton symport Tolcapone N-Acetyl Amino Glucuronide, periplasmatic | H+ [periplasm] + Tolcapone N-Acetyl Amino Glucuronide [periplasm] -> H+ [cytosol] + Tolcapone N-Acetyl Amino Glucuronide [cytosol] | several | - | - | -
beta-glucuronidase reaction product export Tolcapone N-Acetyl Amino Metabolite, periplasmatic | Tolcapone N-Acetyl Amino Metabolite [cytosol] -> Tolcapone N-Acetyl Amino Metabolite [periplasm] | several | - | - | -
Tolcapone N-Acetyl Amino Metabolite diffusion extracellular to periplasm | Tolcapone N-Acetyl Amino Metabolite [extracellular space] <-> Tolcapone N-Acetyl Amino Metabolite [periplasm] | several | - | - | -
Tolcapone Amine Glucuronide diffusion extracellular to periplasm | Tolcapone Amine Glucuronide [extracellular space] <-> Tolcapone Amine Glucuronide [periplasm] | several | - | - | -
Glucuronate transport in via proton symport Tolcapone Amine Glucuronide, periplasmatic | H+ [periplasm] + Tolcapone Amine Glucuronide [periplasm] -> H+ [cytosol] + Tolcapone Amine Glucuronide [cytosol] | several | - | - | -
beta-glucuronidase reaction product export Tolcapone Amine Derivative, periplasmatic | Tolcapone Amine Derivative [cytosol] -> Tolcapone Amine Derivative [periplasm] | several | - | - | -
Tolcapone Amine Derivative diffusion extracellular to periplasm | Tolcapone Amine Derivative [extracellular space] <-> Tolcapone Amine Derivative [periplasm] | several | - | - | -
Tolcapone 3-Beta-D-Glucuronide diffusion extracellular to periplasm | Tolcapone 3-Beta-D-Glucuronide [extracellular space] <-> Tolcapone 3-Beta-D-Glucuronide [periplasm] | several | - | - | -
Glucuronate transport in via proton symport Tolcapone 3-Beta-D-Glucuronide, periplasmatic | H+ [periplasm] + Tolcapone 3-Beta-D-Glucuronide [periplasm] -> H+ [cytosol] + Tolcapone 3-Beta-D-Glucuronide [cytosol] | several | - | - | -
beta-glucuronidase reaction product export Tolcapone?Ñ?è, periplasmatic | Tolcapone [cytosol] -> Tolcapone [periplasm] | several | - | - | -
Tolcapone?Ñ?è diffusion extracellular to periplasm | Tolcapone [extracellular space] <-> Tolcapone [periplasm] | several | - | - | -
beta-glucuronidase reaction product export Tempol Hydroxylamine, periplasmatic | Tempol Hydroxylamine [cytosol] -> Tempol Hydroxylamine [periplasm] | several | - | - | -
Tempol Hydroxylamine diffusion extracellular to periplasm | Tempol Hydroxylamine [extracellular space] <-> Tempol Hydroxylamine [periplasm] | several | - | - | -
Tempol 1-O-Glucuronide And 4-O-Glucoside diffusion extracellular to periplasm | Tempol 1-O-Glucuronide And 4-O-Glucoside [extracellular space] <-> Tempol 1-O-Glucuronide And 4-O-Glucoside [periplasm] | several | - | - | -
Glucuronate transport in via proton symport Tempol 1-O-Glucuronide And 4-O-Glucoside, periplasmatic | H+ [periplasm] + Tempol 1-O-Glucuronide And 4-O-Glucoside [periplasm] -> H+ [cytosol] + Tempol 1-O-Glucuronide And 4-O-Glucoside [cytosol] | several | - | - | -
Tempol 4-O-Glucuronide diffusion extracellular to periplasm | Tempol 4-O-Glucuronide [extracellular space] <-> Tempol 4-O-Glucuronide [periplasm] | several | - | - | -
Glucuronate transport in via proton symport Tempol 4-O-Glucuronide, periplasmatic | H+ [periplasm] + Tempol 4-O-Glucuronide [periplasm] -> H+ [cytosol] + Tempol 4-O-Glucuronide [cytosol] | several | - | - | -
beta-glucuronidase reaction product export Tempol 4-O-Glucoside, periplasmatic | Tempol 4-O-Glucoside [cytosol] -> Tempol 4-O-Glucoside [periplasm] | several | - | - | -
Tempol 4-O-Glucoside diffusion extracellular to periplasm | Tempol 4-O-Glucoside [extracellular space] <-> Tempol 4-O-Glucoside [periplasm] | several | - | - | -
Trehalose diffusion extracellular to periplasm | Trehalose [extracellular space] <-> Trehalose [periplasm] | several | - | - | -
trehalose transport via PEP:Pyr PTS, periplasmatic | Phosphoenolpyruvate [cytosol] + Trehalose [periplasm] -> Pyruvate [cytosol] + alpha,alpha-Trehalose 6-phosphate [cytosol] | several | 2.7.1.69 | - | -
L-tryptophan diffusion extracellular to periplasm | L-tryptophan [extracellular space] <-> L-tryptophan [periplasm] | several | - | - | -
L-tryptophan reversible transport via proton symport, periplasmatic | H+ [periplasm] + L-tryptophan [periplasm] <-> H+ [cytosol] + L-tryptophan [cytosol] | several | - | - | -
thiomethyl-sulphoxide-acetaminophen-glucuronide diffusion extracellular to periplasm | thiomethyl-sulphoxide-acetaminophen-glucuronide [extracellular space] <-> thiomethyl-sulphoxide-acetaminophen-glucuronide [periplasm] | several | - | - | -
Glucuronate transport in via proton symport thiomethyl-sulphoxide-acetaminophen-glucuronide, periplasmatic | H+ [periplasm] + thiomethyl-sulphoxide-acetaminophen-glucuronide [periplasm] -> H+ [cytosol] + thiomethyl-sulphoxide-acetaminophen-glucuronide [cytosol] | several | - | - | -
thiosulfate(2-) diffusion extracellular to periplasm | thiosulfate(2-) [extracellular space] <-> thiosulfate(2-) [periplasm] | several | - | - | -
thiosulfate transport via ABC system, periplasmatic | ATP [cytosol] + H2O [cytosol] + thiosulfate(2-) [periplasm] -> ADP [cytosol] + H+ [cytosol] + phosphate [cytosol] + thiosulfate(2-) [cytosol] | several | 3.6.3.25 | - | -
tetradecanoate (n-C14:0) diffusion extracellular to periplasm | tetradecanoate (n-C14:0) [extracellular space] <-> tetradecanoate (n-C14:0) [periplasm] | several | - | - | -
Tetradecanoate transport via proton symport, periplasmatic | H+ [periplasm] + tetradecanoate (n-C14:0) [periplasm] -> H+ [cytosol] + tetradecanoate (n-C14:0) [cytosol] | several | - | - | -
L-tyrosine diffusion extracellular to periplasm | L-tyrosine [extracellular space] <-> L-tyrosine [periplasm] | several | - | - | -
L-tyrosine reversible transport via proton symport, periplasmatic | H+ [periplasm] + L-tyrosine [periplasm] <-> H+ [cytosol] + L-tyrosine [cytosol] | several | - | - | -
uracil diffusion extracellular to periplasm | uracil [extracellular space] <-> uracil [periplasm] | several | - | - | -
uracil transport in via proton symport, periplasmatic | H+ [periplasm] + uracil [periplasm] -> H+ [cytosol] + uracil [cytosol] | several | - | - | -
Uridine diffusion extracellular to periplasm | Uridine [extracellular space] <-> Uridine [periplasm] | several | - | - | -
Uridine Transport in via Proton Symport Reversible, periplasmatic | H+ [periplasm] + Uridine [periplasm] <-> H+ [cytosol] + Uridine [cytosol] | several | - | - | -
Uridine Transport in via Sodium Symport, periplasmatic | Sodium [periplasm] + Uridine [periplasm] -> Sodium [cytosol] + Uridine [cytosol] | several | - | - | -
L-valine diffusion extracellular to periplasm | L-valine [extracellular space] <-> L-valine [periplasm] | several | - | - | -
L-valine transport via ABC system, periplasmatic | ATP [cytosol] + H2O [cytosol] + L-valine [periplasm] -> ADP [cytosol] + H+ [cytosol] + phosphate [cytosol] + L-valine [cytosol] | several | - | - | -
L-valine reversible transport via proton symport, periplasmatic | H+ [periplasm] + L-valine [periplasm] <-> H+ [cytosol] + L-valine [cytosol] | several | - | - | -
Xanthine diffusion extracellular to periplasm | Xanthine [extracellular space] <-> Xanthine [periplasm] | several | - | - | -
xanthine transport in via proton symport, periplasmatic | H+ [periplasm] + Xanthine [periplasm] -> H+ [cytosol] + Xanthine [cytosol] | several | - | - | -
aldehydo-D-xylose diffusion extracellular to periplasm | aldehydo-D-xylose [extracellular space] <-> aldehydo-D-xylose [periplasm] | several | - | - | -
D-xylose transport via ABC system, periplasmatic | ATP [cytosol] + H2O [cytosol] + aldehydo-D-xylose [periplasm] -> ADP [cytosol] + H+ [cytosol] + phosphate [cytosol] + aldehydo-D-xylose [cytosol] | several | - | - | -
D-Xylose Reversible Transport, periplasmatic | aldehydo-D-xylose [periplasm] <-> aldehydo-D-xylose [cytosol] | several | - | - | -
Zinc diffusion extracellular to periplasm | Zinc [extracellular space] <-> Zinc [periplasm] | several | - | - | -
zinc transport via ABC system, periplasmatic | ATP [cytosol] + H2O [cytosol] + Zinc [periplasm] -> ADP [cytosol] + H+ [cytosol] + phosphate [cytosol] + Zinc [cytosol] | several | 3.6.3.5 | - | -